One subsystem of AGORA2 Acinetobacter baumannii AB 909 05, a genome-scale metabolic model of Acinetobacter baumannii AB 909 05, version 2.01: 9 reactions and 10 genes.

reaction | equation | compartment | EC | gene rule | PMID
Glutamine-Fructose-6-Phosphate Transaminase | D-Fructose 6-phosphate + L-glutamine => D-Glucosamine 6-phosphate + L-glutamate | cytosol | 2.6.1.16 | 1221271.3.2487.peg | -
UDP-N-Acetylglucosamine Diphosphorylase | N-Acetyl-D-glucosamine 1-phosphate + H+ + UTP => Diphosphate + UDP-N-acetyl-alpha-D-glucosamine(2-) | cytosol | 2.7.7.23 | 1221271.3.2486_5_4.peg | -
UDP-N-acetylglucosamine 2-epimerase | UDP-N-acetyl-alpha-D-glucosamine(2-) <=> UDP-N-acetyl-D-mannosamine | cytosol | 5.1.3.14 | B767_RS0105555 | -
UDP-N-acetyl-D-glucosamine 2-epimerase (Hydrolysis) | H2O + UDP-N-acetyl-alpha-D-glucosamine(2-) <=> N-acetyl-D-mannosamine + H+ + UDP | cytosol | 3.2.1.183, 5.1.3.14, 5.1.3.7 | B767_RS0105555 | -
N-acetylneuraminate synthase | N-acetyl-D-mannosamine + H2O + Phosphoenolpyruvate => N-acetylneuraminate + phosphate | cytosol | 2.5.1.56, 4.1.3.19 | B767_RS0115695 | -
CMP Sialic Acid Synthase | N-acetylneuraminate + CTP => CMP-N-acetyl-beta-neuraminate(2-) + Diphosphate | cytosol | 2.7.7.43 | B767_RS0115680 or B767_RS0115685 | -
UDP-N-Acetylglucosamine 4-Epimerase | UDP-N-acetyl-alpha-D-glucosamine(2-) <=> UDP-N-acetyl-D-galactosamine(2-) | cytosol | 5.1.3.7 | B767_RS0115750 or B767_RS0107050 | -
UDP-N-acetylglucosamine acyltransferase | (R)-3-Hydroxytetradecanoyl-[acyl-carrier protein] + UDP-N-acetyl-alpha-D-glucosamine(2-) <=> acyl carrier protein + UDP-3-O-(3-hydroxytetradecanoyl)-N-acetylglucosamine | cytosol | 2.3.1.129 | B767_RS0106930 | -
UDP-N-acetylglucosamine 1-carboxyvinyltransferase (EC 2.5.1.7) | Phosphoenolpyruvate + UDP-N-acetyl-alpha-D-glucosamine(2-) <=> phosphate + UDP-N-acetyl-3-O-(1-carboxyvinyl)-D-glucosamine | cytosol | 2.5.1.7 | B767_RS0102110 | -

Genes: B767_RS0115695, B767_RS0115680, B767_RS0115685, 1221271.3.2487.peg, B767_RS0105555, B767_RS0115750, B767_RS0107050, B767_RS0106930, B767_RS0102110, 1221271.3.2486_5_4.peg

Subsystem: Aminosugar metabolism